A KEGG organism pathway
Organism: Clostridium botulinum Ba4 (Prokaryotes > Bacteria > Clostridia > Clostridium)
Derived from the reference map by orthology, which does not show that the pathway is active here.

## Reaction sequence 1
(1) Glycine + Lipoylprotein <=> [Protein]-S8-aminomethyldihydrolipoyllysine + CO2 (R03425, EC 1.4.4.2). Catalysed by glycine cleavage system P protein (glycine dehydrogenase) subunit 1: gcvPA (CLJ_B0770); glycine cleavage system P protein (glycine dehydrogenase) subunit 2: gcvPB (CLJ_B0771).
(2) [Protein]-S8-aminomethyldihydrolipoyllysine + Tetrahydrofolate <=> Dihydrolipoylprotein + 5,10-Methylenetetrahydrofolate + Ammonia (R04125, EC 2.1.2.10). Catalysed by glycine cleavage system T protein (aminomethyltransferase): gcvT (CLJ_B0768).
(3) Dihydrolipoylprotein <=> Lipoylprotein. Dihydrolipoylprotein + NAD+ <=> Lipoylprotein + NADH + H+ (R03815, EC 1.8.1.4). Catalysed by dihydrolipoyl dehydrogenase: acoL (CLJ_B1743), CLJ_B0772.
(4) From the substrate of step 2: Glycine + Tetrahydrofolate => Ammonia + 5,10-Methylenetetrahydrofolate. Glycine + Tetrahydrofolate + NAD+ <=> 5,10-Methylenetetrahydrofolate + Ammonia + CO2 + NADH + H+ (R01221, EC 1.4.1.27). Catalysed by glycine cleavage system P protein (glycine dehydrogenase) subunit 1: gcvPA; glycine cleavage system P protein (glycine dehydrogenase) subunit 2: gcvPB; dihydrolipoyl dehydrogenase: acoL, CLJ_B0772; glycine cleavage system T protein (aminomethyltransferase): gcvT; glycine cleavage system H protein: gcvH (CLJ_B0769).

## Further reactions
* [Dihydrolipoyllysine-residue acetyltransferase] S-acetyldihydrolipoyllysine => Acetyl-CoA + Enzyme N6-(dihydrolipoyl)lysine. Acetyl-CoA + Enzyme N6-(dihydrolipoyl)lysine <=> CoA + [Dihydrolipoyllysine-residue acetyltransferase] S-acetyldihydrolipoyllysine (R02569, EC 2.3.1.12). Catalysed by pyruvate dehydrogenase E2 component (dihydrolipoyllysine-residue acetyltransferase): acoC (CLJ_B1742).
* Enzyme N6-(dihydrolipoyl)lysine <=> Enzyme N6-(lipoyl)lysine. Enzyme N6-(dihydrolipoyl)lysine + NAD+ <=> Enzyme N6-(lipoyl)lysine + NADH + H+ (R07618, EC 1.8.1.4). Catalysed by dihydrolipoyl dehydrogenase: acoL, CLJ_B0772.
* (R)-Lipoate => Lipoyl-AMP. ATP + (R)-Lipoate <=> Diphosphate + Lipoyl-AMP (R07770, EC 6.3.1.20). Catalysed by lipoate---protein ligase: CLJ_B0773, CLJ_B1744.
* Octanoic acid => [Lipoyl-carrier protein E2]-N6-octanoyl-L-lysine. ATP + Octanoic acid + Lipoyl-carrier protein E2 <=> [Lipoyl-carrier protein E2]-N6-octanoyl-L-lysine + AMP + Diphosphate (R12429, EC 6.3.1.20). Catalysed by lipoate---protein ligase: CLJ_B0773, CLJ_B1744.
* (R)-Lipoate => Lipoylprotein. ATP + (R)-Lipoate + Glycine cleavage system H <=> Lipoylprotein + AMP + Diphosphate (R12433, EC 6.3.1.20). Catalysed by lipoate---protein ligase: CLJ_B0773, CLJ_B1744.
* Dihydrolipoate => Dihydrolipoyl-AMP. ATP + Dihydrolipoate <=> Dihydrolipoyl-AMP + Diphosphate (R12434). Catalysed by lipoate---protein ligase: CLJ_B0773, CLJ_B1744.
* (R)-Lipoate => Enzyme N6-(lipoyl)lysine. ATP + (R)-Lipoate + Lipoyl-carrier protein E2 <=> Enzyme N6-(lipoyl)lysine + AMP + Diphosphate (R12449, EC 6.3.1.20). Catalysed by lipoate---protein ligase: CLJ_B0773, CLJ_B1744.

This pathway is Lipoic acid metabolism - Clostridium botulinum Ba4.
KEGG pathway cbi00785
Class: Metabolism > Metabolism of cofactors and vitamins

## Modules complete in this genome
* Glycine cleavage system (M00621)
* Pyruvate oxidation, pyruvate => acetyl-CoA (M00307)
